One subsystem of HOT1A3_Union_nogap_model_SEED_model (wosnat/HOT1A3-model), a genome-scale metabolic model of an organism or community that the file does not name: 8 reactions and 16 genes.
The model file names no subsystems; reactions are grouped by the subsystem or pathway that their identifiers have in BiGG, VMH, KEGG or MetaCyc, so a group may be only a fragment of its pathway.

1. trans-2-Methyl-5-isopropylhexa-2,5-dienal dehydrogenase, EC 1.2.1.-
   H2O + NAD + trans-2-Methyl-5-isopropylhexa-2,5-dienal <=> NADH + 2 H+ + trans-2-Methyl-5-isopropylhexa-2,5-dienoic acid  (cytosol_0)
   Genes: ACZ81_RS12305 or ACZ81_RS06525

2. cis-2-Methyl-5-isopropylhexa-2,5-dienoyl-CoA hydro-lyase, EC 4.2.1.17
   H2O + cis-2-Methyl-5-isopropylhexa-2,5-dienoyl-CoA <=> 3-Hydroxy-2,6-dimethyl-5-methylene-heptanoyl-CoA  (cytosol_0)
   Genes: ACZ81_RS08710 or ACZ81_RS14040 or ACZ81_RS12490 or ACZ81_RS06160 or ACZ81_RS02650

3. trans-2-Methyl-5-isopropylhexa-2,5-dienoyl-CoA hydro-lyase, EC 4.2.1.17
   H2O + trans-2-Methyl-5-isopropylhexa-2,5-dienoyl-CoA <=> 3-Hydroxy-2,6-dimethyl-5-methylene-heptanoyl-CoA  (cytosol_0)
   Genes: ACZ81_RS02650 or ACZ81_RS06160 or ACZ81_RS12490 or ACZ81_RS08710 or ACZ81_RS14040

4. Aldehyde:NAD+ oxidoreductase, EC 1.2.1.3
   H2O + NAD + Perillaldehyde <=> NADH + 2 H+ + Perillic acid  (cytosol_0)
   Genes: ACZ81_RS02375

5. 2,6-Dimethyl-5-methylene-3-oxo-heptanoyl-CoA C-acetyltransferase, EC 2.3.1.-
   CoA + 2,6-Dimethyl-5-methylene-3-oxo-heptanoyl-CoA <=> Propionyl-CoA + 3-Isopropylbut-3-enoyl-CoA  (cytosol_0)
   Genes: ACZ81_RS05590 or ACZ81_RS10455 or ACZ81_RS13925 or ACZ81_RS04785 or ACZ81_RS13790 or ACZ81_RS05380

6. 3-Isopropylbut-3-enoyl-CoA thioesterase, EC 3.1.2.-
   H2O + 3-Isopropylbut-3-enoyl-CoA => CoA + 2 H+ + 3-Isopropylbut-3-enoic acid  (cytosol_0)
   Genes: ACZ81_RS16350

7. cis-2-Methyl-5-isopropylhexa-2,5-dienal dehydrogenase, EC 1.2.1.-
   H2O + NAD + cis-2-Methyl-5-isopropylhexa-2,5-dienal <=> NADH + 2 H+ + cis-2-Methyl-5-isopropylhexa-2,5-dienoic acid  (cytosol_0)
   Genes: ACZ81_RS12305 or ACZ81_RS06525

8. 2-hydroxy-4-isopropenylcyclohexane-1-carboxyl-CoA hydro-lyase, EC 4.2.1.-
   H2O + Perillyl-CoA <=> 2-Hydroxy-4-isopropenylcyclohexane-1-carboxyl-CoA  (cytosol_0)
   Genes: ACZ81_RS00075

Genes: ACZ81_RS12305, ACZ81_RS06525, ACZ81_RS08710, ACZ81_RS14040, ACZ81_RS12490, ACZ81_RS06160, ACZ81_RS02650, ACZ81_RS02375, ACZ81_RS05590, ACZ81_RS10455, ACZ81_RS13925, ACZ81_RS04785, ACZ81_RS13790, ACZ81_RS05380, ACZ81_RS00075, ACZ81_RS16350

Subsystem: Limonene and pinene degradation